# Cardiolipin Biosynthesis CL(14:0/15:1(11Z)/15:1(9Z)/20:0) (PW008808)

Organism: Saccharomyces cerevisiae S288C
Source: YMDB

## Proteins
Probable 1-acyl-sn-glycerol-3-phosphate acyltransferase (SLC1, YDL052C, P33333); Glycerol-3-phosphate O-acyltransferase 1 (GPT1, YBL011W, P32784); Glycerol-3-phosphate O-acyltransferase 2 (GPT2, YKR067W, P36148); Lysophospholipid acyltransferase (ALE1, YOR175C, Q08548); CDP-diacylglycerol--glycerol-3-phosphate 3-phosphatidyltransferase (PGS1, YCL004W, P25578); Phosphatidate cytidylyltransferase (CDS1, YBR029C, P38221); Cardiolipin synthase (CRD1, YDL142C, Q07560); Lipase 5 (TGL5, YOR081C, Q12043); Lipase 4 (TGL4, YKR089C, P36165); Phosphatidylglycerophosphatase GEP4, mitochondrial (GEP4, YHR100C, P38812); Taz1p (N1NWI7); Cld1p (N1P9W4); Mitochondrial distribution and morphology protein 35 (MDM35, YKL053C-A, O60200); Mitochondrial distribution and morphology protein 10 (MDM10, YAL010C, P18409); Maintenance of mitochondrial morphology protein 1 (MMM1, YLL006W, P41800); Mitochondrial distribution and morphology protein 34 (MDM34, YGL219C, P53083); Phosphatidate cytidylyltransferase, mitochondrial (TAM41, YGR046W, P53230); Protein UPS1, mitochondrial (UPS1, YLR193C, Q05776); Lysophosphatidic acid:oleoyl-CoA acyltransferase 1 (LOA1, YPR139C, Q06508); Mitochondrial distribution and morphology protein 12 (MDM12, YOL009C, Q92328)

## Metabolites
Coenzyme A; Glycerol 3-phosphate; Pyrophosphate; LPA(16:0/0:0); Cytidine triphosphate; Palmityl-CoA; Dihydroxyacetone phosphate; Cytidine monophosphate; NADPH; NADP; hexadec-2-enoyl-CoA; palmitoyl-CoA; hydron; water; phosphate; PA(16:0/16:1(9Z)); CL(14:0/15:1(11Z)/15:1(9Z)/20:0); 1-MLCL(0:0/16:0/16:0/16:0); 2-MLCL(16:0/16:0/16:0/0:0); CDP-DG(14:0/15:1(11Z)); CDP-DG(15:1(9Z)/20:0); PA(14:0/15:1(11Z)); PGP(16:0/16:0); PG(16:0/16:0); Glycerone phosphate

## Reactions of these enzymes among the pathway's metabolites
1. PA(14:0/15:1(11Z)) + Hydrogen Ion + Cytidine triphosphate => Pyrophosphate + CDP-DG(14:0/15:1(11Z)); enzyme: Phosphatidate cytidylyltransferase (CDS1), Phosphatidate cytidylyltransferase, mitochondrial (TAM41)
2. CDP-DG(14:0/15:1(11Z)) + Glycerol 3-phosphate => PGP(16:0/16:0) + Hydrogen Ion + Cytidine monophosphate; enzyme: CDP-diacylglycerol--glycerol-3-phosphate 3-phosphatidyltransferase (PGS1)
3. PGP(16:0/16:0) + water => phosphate + PG(16:0/16:0); enzyme: Phosphatidylglycerophosphatase GEP4, mitochondrial (GEP4)
4. PG(16:0/16:0) + CDP-DG(15:1(9Z)/20:0) => Cytidine monophosphate + Hydrogen Ion + CL(14:0/15:1(11Z)/15:1(9Z)/20:0); enzyme: Cardiolipin synthase (CRD1)
5. CL(14:0/15:1(11Z)/15:1(9Z)/20:0) => 1-MLCL(0:0/16:0/16:0/16:0); enzyme: Cld1p (N1P9W4)
6. 2-MLCL(16:0/16:0/16:0/0:0) => CL(14:0/15:1(11Z)/15:1(9Z)/20:0); enzyme: Taz1p (N1NWI7)